Fatty Acid Degradation in an organism or community that the file does not name
Subsystem of lane121s003972_shovill (franciscozorrilla/soil_auxo), a genome-scale metabolic model of an organism or community that the file does not name. It holds 5 reactions and 9 genes.
The model file names no subsystems; reactions are grouped by the subsystem or pathway that their identifiers have in BiGG, VMH, KEGG or MetaCyc, so a group may be only a fragment of its pathway.

1. Acyl-CoA dehydrogenase (butanoyl-CoA) (ACOAD1), EC 1.3.1.44, 1.3.1.9, 1.3.99.2
   Crotonoyl-CoA + H+ + NADH -> Butanoyl-CoA + NAD+  (cytosol)
   Genes: contig00001_187 or contig00001_645 or contig00002_409 or contig00004_116 or contig00007_7

2. Acyl-CoA dehydrogenase (hexanoyl-CoA) (ACOAD2), EC 1.3.1.44
   H+ + Trans-Hex-2-enoyl-CoA + NADH <-> Hexanoyl-CoA (n-C6:0CoA) + NAD+  (cytosol)
   Genes: contig00001_645 or contig00002_409

3. Acyl-CoA dehydrogenase (octanoyl-CoA) (ACOAD3), EC 1.3.99.3
   NAD+ + Octanoyl-CoA (n-C8:0CoA) <-> H+ + NADH + Trans-Oct-2-enoyl-CoA  (cytosol)
   Genes: contig00001_645 or contig00002_409

4. Fatty acid  CoA ligase  tetradecanoate (FACOAL140)
   ATP + CoA + Tetradecanoate (n-C14:0) -> AMP + Diphosphate + Tetradecanoyl-CoA (n-C14:0CoA)  (cytosol)
   Genes: contig00002_864 or contig00005_243 or contig00005_252 or contig00007_8

5. Acyl-CoA dehydrogenase (tetradecanoyl-CoA) (ACOAD6), EC 1.3.99.3
   NAD+ + Tetradecanoyl-CoA (n-C14:0CoA) <-> H+ + NADH + Trans-Tetradec-2-enoyl-CoA  (cytosol)
   Genes: contig00001_645 or contig00002_409

Genes: contig00001_187, contig00001_645, contig00002_409, contig00004_116, contig00007_7, contig00002_864, contig00005_243, contig00005_252, contig00007_8